Pathway: D-Amino acid metabolism - Wolbachia endosymbiont of Ostrinia scapulalis
KEGG pathway wek00470
Organism: Wolbachia endosymbiont of Ostrinia scapulalis (Prokaryotes > Bacteria > Alphaproteobacteria > Wolbachia)
The steps and any description are KEGG's general ones. This genome's genes are matched to them by orthology.
Class: Metabolism > Metabolism of other amino acids

## Reactions
- D-Alanine => D-Alanyl-D-alanine. ATP + 2 D-Alanine <=> ADP + Orthophosphate + D-Alanyl-D-alanine (R01150, EC 6.3.2.4). Catalysed by D-alanine-D-alanine ligase: M1L26_000718.
- D-Glutamine => D-Glutamate. D-Glutamine + H2O <=> D-Glutamate + Ammonia (R01579, EC 3.5.1.2). Catalysed by phosphoribosylformylglycinamidine synthase subunit PurQ / glutaminase: M1L26_000144.
- D-Glutamate => UDP-N-acetylmuramoyl-L-alanyl-D-glutamate. ATP + UDP-N-acetylmuramoyl-L-alanine + D-Glutamate <=> ADP + Orthophosphate + UDP-N-acetylmuramoyl-L-alanyl-D-glutamate (R02783, EC 6.3.2.9). Catalysed by UDP-N-acetylmuramoylalanine--D-glutamate ligase: murD (M1L26_000990).
- LL-2,6-Diaminoheptanedioate <=> meso-2,6-Diaminoheptanedioate (R02735, EC 5.1.1.7). Catalysed by diaminopimelate epimerase: dapF (M1L26_000957).
